A KEGG organism pathway
Organism: Pteropus vampyrus (Indian flying fox) (Eukaryotes > Animals > Mammals > Chiroptera)
Derived from the reference map by orthology, which does not show that the pathway is active here.

## Interactions and regulation (reference wiring, genes placed by orthology)
- STK11 activates PRKAA1/PRKAA2.
- PRKAA1/PRKAA2 activates the complex of TSC2 + TSC1.
- The complex of TSC2 + TSC1 inhibits RHEB.
- RHEB activates the complex of RPTOR + MTOR + MLST8.
- The complex of RPTOR + MTOR + MLST8 inhibits EIF4EBP1 by phosphorylation.
- EIF4EBP1 inhibits EIF4E group (EIF4E, EIF4E2, EIF4E1B, 120615834 [EIF4E]).
- AMP activates PRKAA1/PRKAA2.
- DDIT4 indirectly activates the complex of TSC2 + TSC1.
- MTOR activates RPS6KB2/RPS6KB1 by phosphorylation.
- RPS6KB2/RPS6KB1 activates EIF4B and RPS6 group (RPS6, 120595025 [RP-S6e], 120604299 [RP-S6e], 120615108 [RP-S6e]) by phosphorylation.
- EGF group (EGF, TGFA, EREG, AREG, FGF1, FGF2, FGF22, FGF20, FGF4, FGF5, FGF16, FGF9, FGF17, FGF6, FGF8, FGF10, FGF18, FGF7, FGF19, FGF21, FGF23, NGF, BDNF, NTF3, NTF4, INS, IGF1, IGF2, PDGFA, PDGFB, PDGFD, PDGFC, CSF1, KITLG, FLT3LG, VEGFA, VEGFB, PGF, VEGFD, VEGFC, HGF, ANGPT1, ANGPT2, ANGPT4, EFNA2, EFNA5, EFNA1, EFNA3, EFNA4, GDNF, NRTN, ARTN, PSPN, 120615468 [NRTN]) activates EGFR group (EGFR, ERBB2, ERBB3, FGFR1, FGFR2, FGFR3, FGFR4, NGFR, NTRK1, NTRK2, INSR, IGF1R, PDGFRA, PDGFRB, CSF1R, KIT, FLT3, FLT1, FLT4, KDR, MET, TEK, EPHA2, RET, 120587606 [ERBB4], 120592792 [FLT1]).
- EGFR group activates GRB2 and IRS1.
- GRB2 activates SOS2/SOS1.
- SOS2/SOS1 activates HRAS/KRAS/NRAS.
- HRAS/KRAS/NRAS activates RAF1 and PIK3CB group (PIK3CB, PIK3CD, PIK3CA, PIK3R2, PIK3R1, 120620206 [PIK3R1_2_3]).
- RAF1 activates MAP2K1/MAP2K2 by phosphorylation.
- MAP2K1/MAP2K2 activates MAPK1/MAPK3 by phosphorylation.
- PIK3CB group activates Phosphatidylinositol-3,4,5-trisphosphate.
- Phosphatidylinositol-3,4,5-trisphosphate activates PDPK1 and AKT2/AKT1/AKT3.
- PDPK1 activates RPS6KB2/RPS6KB1, PRKCA, PKN1/PKN2/PKN3, SGK2/SGK3/120615796 [SGK1] and AKT2/AKT1/AKT3 by phosphorylation.
- AKT2/AKT1/AKT3 activates NOS3, CREB1 group (CREB1, ATF2, ATF4, CREB3L4, CREB3L2, CREB3L1, CREB3, CREB3L3, CREB5, ATF6B), IKBKG/CHUK/IKBKB and MDM2 by phosphorylation.
- AKT2/AKT1/AKT3 inhibits RAF1, GSK3B, CDKN1A, CDKN1B, FOXO3, BAD, CASP9, the complex of TSC2 + TSC1 and NR4A1 by phosphorylation.
- AKT2/AKT1/AKT3 is linked to BRCA1 (relation type not given).
- GSK3B inhibits GYS1/GYS2, MYC and CCND1 by phosphorylation.
- CDKN1B inhibits the complex of CDK2/CDK4/CDK6 + CCND1 group (CCND1, CCND2, CCND3, CCNE2, CCNE1).
- CDKN1A inhibits the complex of CDK2/CDK4/CDK6 + CCND1 group.
- BAD inhibits BCL2L1 and BCL2.
- FOXO3 induces expression of CDKN1B, RBL2, PCK1/PCK2, G6PC3/G6PC2/G6PC1, FASLG and BCL2L11.
- NR4A1 inhibits RXRA and BCL2.
- IKBKG/CHUK/IKBKB indirectly activates NFKB1/RELA.
- NFKB1/RELA induces expression of BCL2L1 and MYB.
- CREB1 group induces expression of BCL2 and MCL1.
- MDM2 inhibits TP53.
- IRS1 activates PIK3CB group.
- TLR2/TLR4 activates RAC1.
- RAC1 activates PIK3CB group.
- PPP2CA group (PPP2CA, PPP2CB, PPP2R1A, PPP2R1B, PPP2R2B, PPP2R2C, PPP2R2A, PPP2R3A, PPP2R3B, PPP2R3C, PPP2R5D, PPP2R5B, PPP2R5E, PPP2R5A, PPP2R5C) inhibits AKT2/AKT1/AKT3 by dephosphorylation.
- PRL group (PRL, OSM, IL2, IL6, IL4, IL7, IFNB1, EPO, CSF3, 120599971 [GH], 120616659 [IL3], 120589528 [IFNA], 120589531 [IFNA], 120605312 [IFNA], 120606426 [IFNA], 120617124 [IFNA]) activates the complex of GHR group (GHR, PRLR, OSMR, IL2RA, IL2RB, IL2RG, IL3RA, IL6R, IL7R, IFNAR1, IFNAR2, EPOR, CSF3R, 120620155 [IL4R]) + JAK1/JAK2/JAK3.
- The complex of CD19 + PIK3AP1 activates PIK3CB group.
- SYK activates CD19 by phosphorylation.
- JAK1/JAK2/JAK3 activates PIK3CB group.
- 120616858 [THEM4] inhibits AKT2/AKT1/AKT3.
- VWF group (VWF, THBS1, THBS3, THBS4, THBS2, LAMC1, LAMB1, LAMA1, LAMA2, FN1, COL1A1, COL1A2, COL2A1, COL4A4, COL4A3, COL4A2, COL4A1, COL4A5, COL4A6, COL6A5, COL6A6, COL6A3, COL6A1, COL6A2, COL9A1, COL9A3, COL9A2, LAMA3, LAMA5, LAMA4, LAMB2, LAMB3, LAMB4, LAMC2, LAMC3, CHAD, RELN, SPP1, VTN, TNC, TNN, TNR, TNXB, 120606573 [THBS2S], 120582065 [COL6A], 120588299 [IBSP]) activates the complex of ITGA2B group (ITGA2B, ITGA1, ITGA2, ITGA3, ITGA4, ITGA5, ITGA6, ITGAV, ITGA7, ITGA8, ITGA9, ITGA10, ITGA11) + ITGB1 group (ITGB1, ITGB3, ITGB4, ITGB5, ITGB6, ITGB7, ITGB8) + PTK2.
- PTK2 activates PIK3CB group.
- MAGI1/MAGI2 activates PTEN.
- PTEN inhibits Phosphatidylinositol-3,4,5-trisphosphate by dephosphorylation.
- The complex of HSP90AB1/HSP90AA1/HSP90B1 + CDC37 activates AKT2/AKT1/AKT3.
- CRTC2 activates AKT2/AKT1/AKT3 by phosphorylation.
- PHLPP1/PHLPP2 inhibits AKT2/AKT1/AKT3 by dephosphorylation.
- TCL1A/MTCP1 activates AKT2/AKT1/AKT3.
- YWHAZ group (YWHAZ, YWHAB, YWHAQ, YWHAE, YWHAG, YWHAH) inhibits FOXO3 and BAD.
- The complex of GNB1 group (GNB1, GNB2, GNB3, GNB4, GNB5, GNG2, GNG3, GNG4, GNG7, GNG8, GNG10, GNG11, GNG12, GNG14, GNGT1, GNGT2) + F2R group (F2R, CHRM1, CHRM2, LPAR1, LPAR2, LPAR3, LPAR5, LPAR6) activates PIK3CG/PIK3R6/PIK3R5.
- PIK3CG/PIK3R6/PIK3R5 activates Phosphatidylinositol-3,4,5-trisphosphate.

## Genes
- PPP2CA (120581292): serine/threonine-protein phosphatase 2A catalytic subunit alpha isoform [K04382; EC 3.1.3.16]
- FGF1 (120581479): fibroblast growth factor 1 isoform X1 [K18496]
- PPP2R2B (120581501): serine/threonine-protein phosphatase 2A 55 kDa regulatory subunit B beta isoform isoform X1 [K04354]
- CSF1R (120581540): macrophage colony-stimulating factor 1 receptor [K05090; EC 2.7.10.1]
- PDGFRB (120581545): platelet-derived growth factor receptor beta isoform X1 [K05089; EC 2.7.10.1]
- 120582065: collagen alpha-4(VI) chain-like isoform X1 [K06238]
- COL6A5 (120582066): collagen alpha-5(VI) chain isoform X1 [K06238]
- COL6A6 (120582067): collagen alpha-6(VI) chain [K06238]
- PPP2R3A (120582112): serine/threonine-protein phosphatase 2A regulatory subunit B'' subunit alpha isoform X1 [K11583]
- PIK3CB (120582132): phosphatidylinositol 4,5-bisphosphate 3-kinase catalytic subunit beta isoform isoform X1 [K00922; EC 2.7.1.153]
- LAMB2 (120582328): laminin subunit beta-2 isoform X1 [K06243]
- PPP2R2C (120582867): protein phosphatase 2, regulatory subunit B, gamma [K04354]
- FGFR3 (120582906): fibroblast growth factor receptor 3 isoform X1 [K05094; EC 2.7.10.1]
- JAK1 (120583126): tyrosine-protein kinase JAK1 [K11217; EC 2.7.10.2]
- GNG12 (120583204): guanine nucleotide-binding protein G(I)/G(S)/G(O) subunit gamma-12 [K04347]
- LPAR3 (120583282): lysophosphatidic acid receptor 3 isoform X1 [K04294]
- PKN2 (120583308): serine/threonine-protein kinase N2 [K23691; EC 2.7.11.13]
- FGF22 (120583667): fibroblast growth factor 22 [K04358]
- EFNA2 (120583690): ephrin-A2 [K05462]
- STK11 (120583692): serine/threonine-protein kinase STK11 isoform X1 [K07298; EC 2.7.11.1]
- GNG7 (120583739): guanine nucleotide-binding protein G(I)/G(S)/G(O) subunit gamma-7 isoform X1 [K04543]
- FGF20 (120583832): fibroblast growth factor 20 [K04358]
- LPAR6 (120583849): lysophosphatidic acid receptor 6 [K04273]
- PPP2R1A (120583980): serine/threonine-protein phosphatase 2A 65 kDa regulatory subunit A alpha isoform [K03456]
- ITGB1 (120584124): integrin beta-1 [K05719]
- ITGAV (120584269): integrin alpha-V isoform X1 [K06487]
- BCL2 (120584396): apoptosis regulator Bcl-2 [K02161]
- PHLPP1 (120584408): PH domain leucine-rich repeat-containing protein phosphatase 1 [K16340; EC 3.1.3.16]
- IGF2 (120584609): insulin-like growth factor II isoform X1 [K13769]
- INS (120584612): insulin [K04526]
- FGF19 (120584636): fibroblast growth factor 19 [K22603]
- FGF4 (120584645): fibroblast growth factor 4 [K04358]
- HRAS (120584662): GTPase HRas isoform X1 [K02833]
- CCND1 (120584714): G1/S-specific cyclin-D1 [K04503]
- RPS6KB2 (120584753): ribosomal protein S6 kinase beta-2 isoform X1 [K04688; EC 2.7.11.1]
- RELA (120584840): transcription factor p65 [K04735]
- CSF1 (120584998): macrophage colony-stimulating factor 1 isoform X1 [K05453]
- NRAS (120585069): GTPase NRas isoform X1 [K07828]
- NGF (120585075): beta-nerve growth factor isoform X1 [K02582]
- ITGA10 (120585154): integrin alpha-10 isoform X1 [K06586]
- MCL1 (120585206): induced myeloid leukemia cell differentiation protein Mcl-1 [K02539]
- IL2RG (120585387): cytokine receptor common subunit gamma [K05070]
- SGK3 (120585461): serine/threonine-protein kinase Sgk3 isoform X1 [K13304; EC 2.7.11.1]
- IL7 (120585527): interleukin-7 isoform X1 [K05431]
- EPHA2 (120585765): ephrin type-A receptor 2 [K05103; EC 2.7.10.1]
- CASP9 (120585783): caspase-9 [K04399; EC 3.4.22.62]
- MTOR (120585826): serine/threonine-protein kinase mTOR [K07203; EC 2.7.11.1]
- PIK3CD (120585845): LOW QUALITY PROTEIN: phosphatidylinositol 4,5-bisphosphate 3-kinase catalytic subunit delta isoform [K00922; EC 2.7.1.153]
- GHR (120586151): growth hormone receptor isoform X1 [K05080]
- PRKAA1 (120586161): 5'-AMP-activated protein kinase catalytic subunit alpha-1 isoform X1 [K07198; EC 2.7.11.31]
- OSMR (120586171): oncostatin-M-specific receptor subunit beta isoform X1 [K05057]
- GDNF (120586177): glial cell line-derived neurotrophic factor isoform X1 [K05452]
- IL7R (120586196): interleukin-7 receptor subunit alpha isoform X1 [K05072]
- PRLR (120586200): prolactin receptor [K05081]
- GSK3B (120586669): glycogen synthase kinase-3 beta isoform X1 [K03083; EC 2.7.11.26]
- ITGB5 (120586723): integrin beta-5 isoform X1 [K06588]
- ITGA9 (120586757): integrin alpha-9 [K06585]
- THBS1 (120587198): thrombospondin-1 [K16857]
- IGF1R (120587362): insulin-like growth factor 1 receptor [K05087; EC 2.7.10.1]
- LAMA3 (120587525): laminin subunit alpha-3 isoform X1 [K06240]
- CREB1 (120587583): cyclic AMP-responsive element-binding protein 1 isoform X1 [K05870]
- 120587606: receptor tyrosine-protein kinase erbB-4 [K05085; EC 2.7.10.1]
- FN1 (120587617): LOW QUALITY PROTEIN: fibronectin [K05717]
- EREG (120587961): proepiregulin [K09784]
- AREG (120587962): amphiregulin [K09782]
- PDGFRA (120588066): platelet-derived growth factor receptor alpha isoform X1 [K04363; EC 2.7.10.1]
- KIT (120588075): mast/stem cell growth factor receptor Kit isoform X1 [K05091; EC 2.7.10.1]
- KDR (120588082): vascular endothelial growth factor receptor 2 [K05098; EC 2.7.10.1]
- FGF5 (120588259): fibroblast growth factor 5 [K04358]
- 120588299: integrin binding sialoprotein [K06253]
- SPP1 (120588302): osteopontin [K06250]
- EIF4E (120588339): eukaryotic translation initiation factor 4E [K03259]
- LAMA1 (120588351): laminin subunit alpha-1 isoform X1 [K05637]
- PTK2 (120588751): focal adhesion kinase 1 isoform X1 [K05725; EC 2.7.10.2]
- NGFR (120588929): tumor necrosis factor receptor superfamily member 16 [K02583]
- ITGA3 (120588938): integrin alpha-3 isoform X1 [K06482]
- COL1A1 (120588945): collagen alpha-1(I) chain isoform X1 [K06236]
- CHAD (120588954): chondroadherin [K06248]
- PPP2CB (120589049): serine/threonine-protein phosphatase 2A catalytic subunit beta isoform [K04382; EC 3.1.3.16]
- G6PC3 (120589204): glucose-6-phosphatase 3 isoform X1 [K01084; EC 3.1.3.9]
- ITGA2B (120589223): integrin alpha-IIb isoform X1 [K06476]
- ITGB3 (120589273): integrin beta-3 isoform X1 [K06493]
- IL3RA (120589517): interleukin-3 receptor subunit alpha [K04737]
- 120589528: interferon alpha-1-like [K05414]
- 120589531: interferon alpha-5-like [K05414]
- TP53 (120589680): cellular tumor antigen p53 isoform X1 [K04451]
- PIK3R6 (120589723): phosphoinositide 3-kinase regulatory subunit 6 isoform X1 [K21290]
- PIK3R5 (120589726): phosphoinositide 3-kinase regulatory subunit 5 isoform X1 [K21290]
- EFNA5 (120590791): ephrin-A5 isoform X1 [K05462]
- EGF (120591156): pro-epidermal growth factor [K04357]
- NFKB1 (120591230): nuclear factor NF-kappa-B p105 subunit isoform X1 [K02580]
- HGF (120591565): hepatocyte growth factor isoform X1 [K05460]
- LAMB4 (120591580): laminin subunit beta-4 isoform X1 [K06245]
- LAMB1 (120591582): laminin subunit beta-1 isoform X1 [K05636]
- PIK3CG (120591586): phosphatidylinositol 4,5-bisphosphate 3-kinase catalytic subunit gamma isoform [K21289; EC 2.7.1.153]
- EPO (120591634): erythropoietin [K05437]
- MAGI2 (120591721): membrane-associated guanylate kinase, WW and PDZ domain-containing protein 2 isoform X1 [K05629]
- RELN (120591725): reelin isoform X1 [K06249; EC 3.4.21.-]
- YWHAG (120591800): 14-3-3 protein gamma [K16198]
- GNB2 (120591822): guanine nucleotide-binding protein G(I)/G(S)/G(T) subunit beta-2 [K04537]
- FGF16 (120591936): fibroblast growth factor 16 [K04358]
- EFNA1 (120592138): ephrin-A1 isoform X1 [K05462]
- CREB3L4 (120592160): cyclic AMP-responsive element-binding protein 3-like protein 4 [K09048]
- IL6R (120592175): interleukin-6 receptor subunit alpha [K05055]
- EFNA3 (120592189): ephrin-A3 isoform X1 [K05462]
- THBS3 (120592221): thrombospondin-3 [K04659]
- CRTC2 (120592226): CREB-regulated transcription coactivator 2 [K16333]
- EFNA4 (120592258): ephrin-A4 [K05462]
- LAMA2 (120592323): laminin subunit alpha-2 [K05637]
- GNG4 (120592628): guanine nucleotide-binding protein G(I)/G(S)/G(O) subunit gamma-4 [K04541]
- 120592792: FMS-like tyrosine kinase 1 [K05096; EC 2.7.10.1]
- CSF3R (120593303): granulocyte colony-stimulating factor receptor isoform X1 [K05061]
- MAGI1 (120593799): membrane-associated guanylate kinase, WW and PDZ domain-containing protein 1 isoform X1 [K05631]
- PHLPP2 (120593874): LOW QUALITY PROTEIN: PH domain leucine-rich repeat-containing protein phosphatase 2 [K16340; EC 3.1.3.16]
- SYK (120594126): tyrosine-protein kinase SYK isoform X1 [K05855; EC 2.7.10.2]
- TGFA (120594411): protransforming growth factor alpha isoform X1 [K08774]
- RET (120594602): proto-oncogene tyrosine-protein kinase receptor Ret isoform X1 [K05126; EC 2.7.10.1]
- COL9A1 (120594914): collagen alpha-1(IX) chain [K08131]
- 120595025: small subunit ribosomal protein S6e [K02991]
- MYC (120595433): myc proto-oncogene protein [K04377]
- ANGPT1 (120595559): angiopoietin-1 isoform X1 [K05465]
- EIF4EBP1 (120595621): eukaryotic translation initiation factor 4E-binding protein 1 [K07205]
- YWHAZ (120595639): 14-3-3 protein zeta/delta [K16197]
- FGFR1 (120595650): fibroblast growth factor receptor 1 isoform X1 [K04362; EC 2.7.10.1]
- IKBKB (120595665): inhibitor of nuclear factor kappa-B kinase subunit beta isoform X1 [K07209; EC 2.7.11.10]
- AKT2 (120595669): RAC-beta serine/threonine-protein kinase isoform X1 [K04456; EC 2.7.11.1]
- VEGFA (120596132): vascular endothelial growth factor A isoform X1 [K05448]
- PPP2R5D (120596143): serine/threonine-protein phosphatase 2A 56 kDa regulatory subunit delta isoform [K11584]
- HSP90AB1 (120596182): heat shock protein HSP 90-beta [K04079]
- CCND3 (120596338): G1/S-specific cyclin-D3 isoform X1 [K10152]
- ITGA4 (120596787): integrin alpha-4 [K06483]
- G6PC2 (120596847): glucose-6-phosphatase 2 isoform X1 [K01084; EC 3.1.3.9]
- PIK3CA (120596984): LOW QUALITY PROTEIN: phosphatidylinositol 4,5-bisphosphate 3-kinase catalytic subunit alpha isoform [K00922; EC 2.7.1.153]
- ITGB6 (120597015): integrin beta-6 isoform X1 [K06589]
- GNB4 (120597058): guanine nucleotide-binding protein subunit beta-4 [K04538]
- COL4A4 (120597091): collagen alpha-4(IV) chain [K06237]
- COL4A3 (120597092): collagen alpha-3(IV) chain isoform X1 [K06237]
- IRS1 (120597107): insulin receptor substrate 1 [K16172]
- ATF2 (120597156): cyclic AMP-dependent transcription factor ATF-2 isoform X1 [K04450]
- ITGA6 (120597205): integrin alpha-6 isoform X1 [K06485]
- EIF4E2 (120597214): eukaryotic translation initiation factor 4E type 2 isoform X1 [K03259]
- CDKN1A (120597553): cyclin-dependent kinase inhibitor 1 [K06625]
- IFNAR1 (120598793): interferon alpha/beta receptor 1 [K05130]
- IFNAR2 (120598866): interferon alpha/beta receptor 2 isoform X1 [K05131]
- F2R (120598929): proteinase-activated receptor 1 [K03914]
- INSR (120599285): insulin receptor isoform X1 [K04527; EC 2.7.10.1]
- PDGFD (120599685): platelet-derived growth factor D isoform X1 [K05450]
- 120599971: somatotropin [K05438]
- RPTOR (120600162): regulatory-associated protein of mTOR isoform X1 [K07204]
- GRB2 (120600272): growth factor receptor-bound protein 2 [K04364]
- ITGB4 (120600356): integrin beta-4 [K06525]
- PRKCA (120600384): protein kinase C alpha type [K02677; EC 2.7.11.13]
- VEGFB (120600634): vascular endothelial growth factor B isoform X1 [K16858]
- BAD (120600645): bcl2-associated agonist of cell death [K02158]
- PPP2R5B (120600686): serine/threonine-protein phosphatase 2A 56 kDa regulatory subunit beta isoform [K11584]
- CHRM1 (120600782): muscarinic acetylcholine receptor M1 [K04129]
- GNG3 (120600851): guanine nucleotide-binding protein G(I)/G(S)/G(O) subunit gamma-3 isoform X1 [K04540]
- CHRM2 (120600967): muscarinic acetylcholine receptor M2 [K04130]
- CREB3L2 (120601151): LOW QUALITY PROTEIN: cyclic AMP-responsive element-binding protein 3-like protein 2 [K09048]
- MET (120601224): hepatocyte growth factor receptor isoform X1 [K05099; EC 2.7.10.1]
- RHEB (120601454): GTP-binding protein Rheb [K07208]
- NOS3 (120601518): LOW QUALITY PROTEIN: nitric oxide synthase, endothelial [K13242; EC 1.14.13.39]
- COL6A3 (120601689): collagen alpha-3(VI) chain [K06238]
- PKN3 (120601737): serine/threonine-protein kinase N3 isoform X1 [K23692; EC 2.7.11.13]
- YWHAH (120601857): 14-3-3 protein eta [K16198]
- OSM (120601898): oncostatin-M isoform X1 [K05418]
- NR4A1 (120602137): nuclear receptor subfamily 4 group A member 1 [K04465]
- EIF4B (120602153): eukaryotic translation initiation factor 4B isoform X1 [K03258]
- ITGA5 (120602233): integrin alpha-5 [K06484]
- ITGB7 (120602246): integrin beta-7 [K06590]
- ITGB8 (120602322): integrin beta-8 isoform X1 [K06591]
- IL6 (120602335): interleukin-6 isoform X1 [K05405]
- CREB5 (120602391): cyclic AMP-responsive element-binding protein 5 isoform X1 [K09047]
- FLT1 (120602420): vascular endothelial growth factor receptor 1 isoform X1 [K05096; EC 2.7.10.1]
- FLT3 (120602461): receptor-type tyrosine-protein kinase FLT3 [K05092; EC 2.7.10.1]
- EGFR (120602477): epidermal growth factor receptor [K04361; EC 2.7.10.1]
- LAMC3 (120602714): LOW QUALITY PROTEIN: laminin subunit gamma-3 [K06247]
- TSC1 (120602738): hamartin isoform X1 [K07206]
- FGF9 (120602936): fibroblast growth factor 9 [K04358]
- ATF4 (120602997): cyclic AMP-dependent transcription factor ATF-4 [K04374]
- PDGFB (120603004): platelet-derived growth factor subunit B isoform X1 [K17386]
- LAMA5 (120603402): laminin subunit alpha-5 [K06240]
- ANGPT4 (120603492): angiopoietin-4 isoform X1 [K05467]
- BCL2L1 (120603516): bcl-2-like protein 1 isoform X1 [K04570]
- SGK2 (120603683): serine/threonine-protein kinase Sgk2 isoform X1 [K13303; EC 2.7.11.1]
- YWHAB (120603713): 14-3-3 protein beta/alpha [K16197]
- PPP2R5E (120603778): serine/threonine-protein phosphatase 2A 56 kDa regulatory subunit epsilon isoform isoform X1 [K11584]
- PCK1 (120603862): phosphoenolpyruvate carboxykinase, cytosolic [GTP] [K01596; EC 4.1.1.32]
- COL9A3 (120603980): collagen alpha-3(IX) chain [K08131]
- 120604299: small subunit ribosomal protein S6e [K02991]
- GNG2 (120604431): guanine nucleotide-binding protein G(I)/G(S)/G(O) subunit gamma-2 [K07826]
- SOS2 (120604448): son of sevenless homolog 2 [K03099]
- MAP2K1 (120604492): dual specificity mitogen-activated protein kinase kinase 1 isoform X1 [K04368; EC 2.7.12.2]
- ITGA11 (120604629): integrin alpha-11 [K06587]
- ITGA7 (120604874): integrin alpha-7 isoform X1 [K06583]
- CDK2 (120604889): cyclin-dependent kinase 2 isoform X1 [K02206; EC 2.7.11.22]
- ERBB3 (120604897): receptor tyrosine-protein kinase erbB-3 [K05084; EC 2.7.10.1]
- CDK4 (120604974): cyclin-dependent kinase 4 isoform X1 [K02089; EC 2.7.11.22]
- MDM2 (120605043): E3 ubiquitin-protein ligase Mdm2 [K06643; EC 2.3.2.27]
- BDNF (120605221): brain-derived neurotrophic factor isoform X1 [K04355]
- 120605312: interferon alpha-4-like [K05414]
- COL4A2 (120605335): collagen alpha-2(IV) chain [K06237]
- COL4A1 (120605336): collagen alpha-1(IV) chain isoform X1 [K06237]
- IFNB1 (120605473): interferon beta [K05415]
- CCNE2 (120605475): G1/S-specific cyclin-E2 isoform X1 [K06626]
- PRL (120605617): prolactin [K05439]
- TLR4 (120605781): toll-like receptor 4 isoform X1 [K10160]
- TNC (120605792): tenascin isoform X1 [K06252]
- IKBKG (120605919): NF-kappa-B essential modulator isoform X1 [K07210]
- MTCP1 (120605925): protein p13 MTCP-1 [K16837]
- NTRK1 (120606120): high affinity nerve growth factor receptor isoform X1 [K03176; EC 2.7.10.1]
- RXRA (120606417): retinoic acid receptor RXR-alpha [K08524]
- 120606426: interferon alpha-1-like [K05414]
- FGF17 (120606452): fibroblast growth factor 17 isoform X1 [K04358]
- JAK3 (120606540): tyrosine-protein kinase JAK3 isoform X1 [K11218; EC 2.7.10.2]
- PIK3R2 (120606549): phosphatidylinositol 3-kinase regulatory subunit beta [K02649]
- 120606573: cartilage oligomeric matrix protein [K04659]
- LPAR2 (120606604): lysophosphatidic acid receptor 2 [K04291]
- CREB3L1 (120606645): cyclic AMP-responsive element-binding protein 3-like protein 1 isoform X1 [K09048]
- MAPK1 (120606851): mitogen-activated protein kinase 1 isoform X1 [K04371; EC 2.7.11.24]
- GYS1 (120606948): glycogen [starch] synthase, muscle [K00693; EC 2.4.1.11]
- FGF21 (120606965): fibroblast growth factor 21 [K22429]
- NTF4 (120606989): LOW QUALITY PROTEIN: neurotrophin-4 [K12457]
- KITLG (120607273): kit ligand isoform X1 [K05461]
- FGF6 (120607305): fibroblast growth factor 6 [K04358]
- FGF23 (120607306): fibroblast growth factor 23 [K22428]
- CCND2 (120607308): G1/S-specific cyclin-D2 isoform X1 [K10151]
- ITGA1 (120608161): integrin alpha-1 [K06480]
- ITGA2 (120608166): integrin alpha-2 isoform X1 [K06481]
- FOXO3 (120608178): forkhead box protein O3 [K09408]
- PIK3R1 (120608247): phosphatidylinositol 3-kinase regulatory subunit alpha isoform X1 [K02649]
- RPS6 (120608272): 40S ribosomal protein S6 [K02991]
- LAMB3 (120608483): laminin subunit beta-3 [K06244]
- PCK2 (120608500): phosphoenolpyruvate carboxykinase [GTP], mitochondrial [K01596; EC 4.1.1.32]
- LAMA4 (120608707): laminin subunit alpha-4 isoform X1 [K06241]
- LPAR1 (120608747): lysophosphatidic acid receptor 1 isoform X1 [K04289]
- GNG10 (120608754): guanine nucleotide-binding protein G(I)/G(S)/G(O) subunit gamma-10 [K04545]
- FGFR2 (120608860): fibroblast growth factor receptor 2 isoform X1 [K05093; EC 2.7.10.1]
- IL2RA (120609005): interleukin-2 receptor subunit alpha [K05068]
- CHUK (120609204): inhibitor of nuclear factor kappa-B kinase subunit alpha isoform X1 [K04467; EC 2.7.11.10]
- PIK3AP1 (120609261): phosphoinositide 3-kinase adapter protein 1 [K12230]
- PTEN (120609356): phosphatidylinositol 3,4,5-trisphosphate 3-phosphatase and dual-specificity protein phosphatase PTEN isoform X1 [K01110; EC 3.1.3.16, 3.1.3.48, 3.1.3.67]
- DDIT4 (120609513): DNA damage-inducible transcript 4 protein [K08270]
- FGF8 (120609690): fibroblast growth factor 8 isoform X1 [K04358]
- BCL2L11 (120610288): bcl-2-like protein 11 isoform X1 [K16341]
- EPOR (120610825): erythropoietin receptor isoform X1 [K05079]
- CDC37 (120610868): hsp90 co-chaperone Cdc37 [K09554]
- PPP2R3B (120610948): serine/threonine-protein phosphatase 2A regulatory subunit B'' subunit beta isoform X1 [K11583]
- BRCA1 (120611051): breast cancer type 1 susceptibility protein isoform X1 [K10605; EC 2.3.2.27]
- G6PC1 (120611062): glucose-6-phosphatase [K01084; EC 3.1.3.9]
- VEGFD (120611103): vascular endothelial growth factor D isoform X1 [K05449]
- ERBB2 (120611190): receptor tyrosine-protein kinase erbB-2 [K05083; EC 2.7.10.1]
- GNGT2 (120611274): guanine nucleotide-binding protein G(I)/G(S)/G(O) subunit gamma-T2 [K04549]
- CSF3 (120611309): granulocyte colony-stimulating factor [K05423]
- NTF3 (120611625): neurotrophin-3 [K04356]
- VWF (120611627): von Willebrand factor isoform X1 [K03900]
- LPAR5 (120611645): lysophosphatidic acid receptor 5 [K08390]
- GNB3 (120611665): guanine nucleotide-binding protein G(I)/G(S)/G(T) subunit beta-3 [K07825]
- THBS4 (120612479): thrombospondin-4 [K04659]
- CREB3 (120612863): cyclic AMP-responsive element-binding protein 3 isoform X1 [K09048]
- NTRK2 (120612943): BDNF/NT-3 growth factors receptor isoform X1 [K04360; EC 2.7.10.1]
- TLR2 (120613273): toll-like receptor 2 [K10159]
- PPP2R2A (120613401): serine/threonine-protein phosphatase 2A 55 kDa regulatory subunit B alpha isoform isoform X1 [K04354]
- PDGFC (120613440): platelet-derived growth factor C isoform X1 [K05450]
- CDKN1B (120613734): cyclin-dependent kinase inhibitor 1B [K06624]
- AKT1 (120613959): RAC-alpha serine/threonine-protein kinase isoform X1 [K04456; EC 2.7.11.1]
- COL9A2 (120614012): LOW QUALITY PROTEIN: collagen alpha-2(IX) chain [K08131]
- GNB1 (120614112): guanine nucleotide-binding protein G(I)/G(S)/G(T) subunit beta-1 [K04536]
- FGF10 (120614279): fibroblast growth factor 10 [K04358]
- ANGPT2 (120614411): angiopoietin-2 isoform X1 [K05466]
- ITGA8 (120614631): integrin alpha-8 [K06584]
- IL2RB (120614851): LOW QUALITY PROTEIN: interleukin-2 receptor subunit beta [K05069]
- FGF18 (120614873): fibroblast growth factor 18 [K04358]
- HSP90B1 (120614942): endoplasmin [K09487]
- IGF1 (120614955): insulin-like growth factor I isoform X1 [K05459]
- COL1A2 (120615011): collagen alpha-2(I) chain [K06236]
- GNG11 (120615015): guanine nucleotide-binding protein G(I)/G(S)/G(O) subunit gamma-11 [K04546]
- GNGT1 (120615017): guanine nucleotide-binding protein G(T) subunit gamma-T1 isoform X1 [K04548]
- CDK6 (120615024): cyclin-dependent kinase 6 [K02091; EC 2.7.11.22]
- 120615108: small subunit ribosomal protein S6e [K02991]
- MAP2K2 (120615382): dual specificity mitogen-activated protein kinase kinase 2 isoform X1 [K04369; EC 2.7.12.2]
- CREB3L3 (120615385): cyclic AMP-responsive element-binding protein 3-like protein 3 [K09048]
- NRTN (120615430): neurturin [K25414]
- PSPN (120615444): persephin [K25416]
- 120615468: neurturin-like [K25414]
- FLT3LG (120615548): fms-related tyrosine kinase 3 ligand isoform X1 [K05454]
- MYB (120615791): transcriptional activator Myb isoform X1 [K09420]
- 120615796: serum/glucocorticoid-regulated kinase 1 [K13302; EC 2.7.11.1]
- 120615834: translation initiation factor 4E [K03259]
- PDGFA (120615920): platelet-derived growth factor subunit A isoform X1 [K04359]
- FGF2 (120616271): LOW QUALITY PROTEIN: fibroblast growth factor 2 [K18497]
- IL2 (120616276): interleukin-2 [K05429]
- COL4A5 (120616365): collagen alpha-5(IV) chain isoform X1 [K06237]
- COL4A6 (120616381): collagen alpha-6(IV) chain [K06237]
- COL6A1 (120616395): collagen alpha-1(VI) chain [K06238]
- COL6A2 (120616409): collagen alpha-2(VI) chain [K06238]
- EIF4E1B (120616548): eukaryotic translation initiation factor 4E type 1B [K03259]
- FGFR4 (120616553): fibroblast growth factor receptor 4 isoform X1 [K05095; EC 2.7.10.1]
- FLT4 (120616609): vascular endothelial growth factor receptor 3 isoform X1 [K05097; EC 2.7.10.1]
- RAC1 (120616613): ras-related C3 botulinum toxin substrate 1 isoform X1 [K04392]
- 120616659: interleukin-3-like [K04736]
- IL4 (120616686): interleukin-4 [K05430]
- 120616858: acyl-coenzyme A thioesterase THEM4 [K16339; EC 3.1.2.2]
- TEK (120617099): angiopoietin-1 receptor isoform X1 [K05121; EC 2.7.10.1]
- 120617124: interferon alpha-1-like [K05414]
- CCNE1 (120617212): G1/S-specific cyclin-E1 isoform X1 [K06626]
- RBL2 (120617273): retinoblastoma-like protein 2 [K16332]
- TNN (120617487): tenascin-N [K06252]
- PPP2R5A (120617516): serine/threonine-protein phosphatase 2A 56 kDa regulatory subunit alpha isoform isoform X1 [K11584]
- LAMC2 (120617572): laminin subunit gamma-2 [K06246]
- LAMC1 (120617578): laminin subunit gamma-1 [K05635]
- TNR (120617638): tenascin-R [K06252]
- FASLG (120617668): tumor necrosis factor ligand superfamily member 6 [K04389]
- GNG8 (120617888): guanine nucleotide-binding protein G(I)/G(S)/G(O) subunit gamma-8 [K04544]
- THBS2 (120617968): thrombospondin-2 [K04659]
- COL2A1 (120618230): collagen alpha-1(II) chain isoform X1 [K19719]
- KRAS (120618351): GTPase KRas isoform X1 [K07827]
- GYS2 (120618372): glycogen [starch] synthase, liver [K00693; EC 2.4.1.11]
- VEGFC (120618403): vascular endothelial growth factor C [K05449]
- PKN1 (120618473): serine/threonine-protein kinase N1 isoform X1 [K06071; EC 2.7.11.13]
- GNG14 (120618548): putative guanine nucleotide-binding protein G(I)/G(S)/G(O) subunit gamma-14 [K04347]
- ATF6B (120618891): cyclic AMP-dependent transcription factor ATF-6 beta isoform X1 [K09049]
- TNXB (120618893): LOW QUALITY PROTEIN: tenascin-X [K06252]
- JAK2 (120619063): tyrosine-protein kinase JAK2 [K04447; EC 2.7.10.2]
- AKT3 (120619079): RAC-gamma serine/threonine-protein kinase isoform X1 [K04456; EC 2.7.11.1]
- ARTN (120619427): artemin [K25415]
- PGF (120619506): placenta growth factor isoform X1 [K16859]
- PPP2R5C (120619709): serine/threonine-protein phosphatase 2A 56 kDa regulatory subunit gamma isoform isoform X1 [K11584]
- HSP90AA1 (120619712): heat shock protein HSP 90-alpha [K04079]
- TCL1A (120619778): T-cell leukemia/lymphoma protein 1A [K10167]
- MAPK3 (120620121): LOW QUALITY PROTEIN: mitogen-activated protein kinase 3 [K04371; EC 2.7.11.24]
- CD19 (120620142): B-lymphocyte antigen CD19 isoform X1 [K06465]
- 120620155: interleukin 4 receptor [K05071]
- 120620206: phosphoinositide-3-kinase regulatory subunit alpha/beta/delta [K02649]
- TSC2 (120620251): tuberin isoform X1 [K07207]
- MLST8 (120620262): target of rapamycin complex subunit LST8 isoform X1 [K08266]
- PDPK1 (120620273): 3-phosphoinositide-dependent protein kinase 1 isoform X1 [K06276; EC 2.7.11.1]
- PPP2R3C (120620761): serine/threonine-protein phosphatase 2A regulatory subunit B'' subunit gamma [K11583]
- RPS6KB1 (120620825): ribosomal protein S6 kinase beta-1 isoform X1 [K04688; EC 2.7.11.1]
- VTN (120620949): vitronectin [K06251]
- YWHAE (120621032): 14-3-3 protein epsilon [K06630]
- RAF1 (120621476): RAF proto-oncogene serine/threonine-protein kinase isoform X1 [K04366; EC 2.7.11.1]
- PRKAA2 (120621730): 5'-AMP-activated protein kinase catalytic subunit alpha-2 isoform X1 [K07198; EC 2.7.11.31]
- SOS1 (120621751): son of sevenless homolog 1 isoform X1 [K03099]
- PPP2R1B (120621983): serine/threonine-protein phosphatase 2A 65 kDa regulatory subunit A beta isoform isoform X1 [K03456]
- YWHAQ (120622065): 14-3-3 protein theta [K16197]
- GNB5 (120623087): guanine nucleotide-binding protein subunit beta-5 isoform X1 [K04539]
- FGF7 (120623126): fibroblast growth factor 7 [K04358]

## Compounds on the reference map, across all species
AMP; Nitric oxide; 1-Phosphatidyl-D-myo-inositol 4,5-bisphosphate; Phosphatidylinositol-3,4,5-trisphosphate

This pathway is PI3K-Akt signaling pathway - Pteropus vampyrus (Indian flying fox).
KEGG pathway pgig04151
Class: Environmental Information Processing > Signal transduction

The phosphatidylinositol 3' -kinase(PI3K)-Akt signaling pathway is activated by many types of cellular stimuli or toxic insults and regulates fundamental cellular functions such as transcription, translation, proliferation, growth, and survival. The binding of growth factors to their receptor tyrosine kinase (RTK) or G protein-coupled receptors (GPCR) stimulates class Ia and Ib PI3K isoforms, respectively. PI3K catalyzes the production of phosphatidylinositol-3,4,5-triphosphate (PIP3) at the cell membrane. PIP3 in turn serves as a second messenger that helps to activate Akt. Once active, Akt can control key cellular processes by phosphorylating substrates involved in apoptosis, protein synthesis, metabolism, and cell cycle.

## Related pathways
- Glycolysis / Gluconeogenesis; MAPK signaling pathway; ErbB signaling pathway; Chemokine signaling pathway; NF-kappa B signaling pathway; FoxO signaling pathway; Cell cycle; p53 signaling pathway; mTOR signaling pathway; Apoptosis; VEGF signaling pathway; Focal adhesion; Toll-like receptor signaling pathway; JAK-STAT signaling pathway; B cell receptor signaling pathway; Insulin signaling pathway
